# Bacterial secretion system - Streptococcus agalactiae NGBS572
KEGG pathway sagg03070
Organism: Streptococcus agalactiae NGBS572 (Prokaryotes > Bacteria > Bacilli > Streptococcus)
The steps and any description are KEGG's general ones. This genome's genes are matched to them by orthology.
Class: Environmental Information Processing > Membrane transport

Gram-negative bacteria secrete a wide range of proteins whose functions include biogenesis of organelles, such as pilli and flagella, nutrient acquisition, virulence, and efflux of drugs and other toxins. Six distinct secretion systems have been shown to mediate protein export through the inner and outer membranes of Gram-negative bacteria. These pathways are highly conserved throughout the Gram-negative bacterial species. In Gram-positive bacteria, secreted proteins are commonly translocated across the single membrane by the Sec pathway or the two-arginine (Tat) pathway.

## Genes
* secE (EN73_09870): preprotein translocase subunit SecE [K03073]
* EN73_07320: preprotein translocase subunit SecG [K03075]
* EN73_06825: preprotein translocase subunit SecY [K03076]
* EN73_00565: preprotein translocase subunit SecY [K03076]
* EN73_09150: preprotein translocase subunit YajC [K03210]
* EN73_07885: membrane protein [K03217]
* EN73_02340: membrane protein [K03217]
* EN73_06805: preprotein translocase subunit SecA [K03070; EC 7.4.2.8]
* EN73_08265: preprotein translocase subunit SecA [K03070; EC 7.4.2.8]
* EN73_04080: cell division protein FtsY [K03110]
* EN73_05195: signal recognition particle [K03106; EC 3.6.5.4]
